Cardiolipin Biosynthesis CL(16:0/17:0/i-18:0/24:0) (SMP0223940)

Organism: Homo sapiens
Category: Metabolic

Summary
Cardiolipin (CL) is an important component of the inner mitochondrial membrane where it constitutes about 20% of the total lipid composition. It is essential for the optimal function of numerous enzymes that are involved in mitochondrial energy metabolism (Wikipedia). Cardiolipin biosynthesis occurs mainly in the mitochondria, but there also exists an alternative synthesis route for CDP-diacylglycerol that takes place in the endoplasmic reticulum. This second route may supplement this pathway. All membrane-localized enzymes are coloured dark green in the image. First, dihydroxyacetone phosphate (or glycerone phosphate) from glycolysis is used by the cytosolic enzyme glycerol-3-phosphate dehydrogenase [NAD(+)] to synthesize sn-glycerol 3-phosphate. Second, the mitochondrial outer membrane enzyme glycerol-3-phosphate acyltransferase esterifies an acyl-group to the sn-1 position of sn-glycerol 3-phosphate to form 1-acyl-sn-glycerol 3-phosphate (lysophosphatidic acid or LPA). Third, the enzyme 1-acyl-sn-glycerol-3-phosphate acyltransferase converts LPA into phosphatidic acid (PA or 1,2-diacyl-sn-glycerol 3-phosphate) by esterifying an acyl-group to the sn-2 position of the glycerol backbone. PA is then transferred to the inner mitochondrial membrane to continue cardiolipin synthesis. Fourth, magnesium-dependent phosphatidate cytidylyltransferase catalyzes the conversion of PA into CDP-diacylglycerol. Fifth, CDP-diacylglycerol--glycerol-3-phosphate 3-phosphatidyltransferase synthesizes phosphatidylglycerophosphate (PGP). Sixth, phosphatidylglycerophosphatase and protein-tyrosine phosphatase dephosphorylates PGP to form phosphatidylglycerol (PG). Last, cardiolipin synthase catalyzes the synthesis of cardiolipin by transferring a phosphatidyl group from a second CDP-diacylglycerol to PG. It requires a divalent metal cation cofactor.

References
PMID 16678169, PMID 21173190, PMID 22409430, PMID 16460752, PMID 24549054, PMID 7772607, PMID 14702039, PMID 17974005